1629719.0 (lanl/friendlyNets): Reactions with no subsystem (part 2 of 2)
Organism: Clostridiaceae bacterium BRH_c20a
259 reactions and 184 genes.

130. 13-methyl-3-hydroxy-tetra-decanoyl-ACP hydro-lyase (rxn05402_c0), EC 4.2.1.0
   13-methyl-3-hydroxy-tetra-decanoyl-ACP <-> 13-methyl-trans-tetra-dec-2-enoyl-ACP + H2O  (cytosol)
   Genes: KJS21198.1 or KJS23177.1

131. (S)-Malate:oxygen oxidoreductase (rxn00264_c0), EC 1.1.3.3
   O2 + L-Malate -> H2O2 + Oxaloacetate  (cytosol)
   Genes: KJS19217.1

132. 8-methyl-3-oxo-nonanoyl-ACP:NADP+ oxidoreductase (rxn05418_c0), EC 1.1.1.0
   8-methyl-3-oxo-nonanoyl-ACP + NADPH + H+ <-> 8-methyl-3-hydroxy-nonanoyl-ACP + NADP  (cytosol)
   Genes: KJS23096.1 or KJS20187.1 or KJS20152.1

133. NAD kinase (dTTP) (rxn10060_c0), EC 2.7.1.23
   TTP + NAD -> dTDP + NADP + H+  (cytosol)
   Genes: KJS22461.1

134. palmitoyl-lipoteichoic acid synthesis (n=24), linked, N-acetylglucosamine substituted (rxn10307_c0), EC 2.7.8.-
   Palmitoyllipoteichoic acid (n=24), linked, unsubstituted + 24 UDP-N-acetylglucosamine <-> Palmitoyllipoteichoic acid (n=24), linked, N-acetyl-D-glucosamine + 24 UDP  (cytosol)
   Genes: KJS21196.1

135. methionyl aminopeptidase (rxn12638_c0)
   gly-pro-L + H2O -> L-Proline + Glycine  (cytosol)
   Genes: KJS22761.1 or KJS22443.1

136. UDP-N-acetyl-D-mannosaminuronic acid transferase (rxn08045_c0)
   UDP-N-acetyl-D-mannosaminouronate + Undecaprenyl diphospho N-acetyl-glucosamine <-> Undecaprenyl-diphospho-N-acetylglucosamine-N-acetylmannosaminuronate + UDP  (cytosol)
   Genes: KJS22722.1

137. isotetradecanoyl-phosphatidate cytidylyltransferase (rxn10222_c0), EC 2.7.7.41
   1,2-diisotetradecanoyl-sn-glycerol 3-phosphate + CTP -> PPi + H+ + CDP-1,2-diisotetradecanoylglycerol  (cytosol)
   Genes: KJS23459.1

138. isotetradecanoyl-CDPdiacylglycerol-serine O-phosphatidyltransferase (rxn10228_c0), EC 2.7.8.8
   CDP-1,2-diisotetradecanoylglycerol + L-Serine -> Diisotetradecanoylphosphatidylserine + CMP + 2 H+  (cytosol)
   Genes: KJS22567.1

139. isotetradecanoyl-phosphatidylserine decarboxylase (rxn10234_c0), EC 4.1.1.65
   2 H+ + Diisotetradecanoylphosphatidylserine -> Diisotetradecanoylphosphatidylethanolamine + CO2  (cytosol)
   Genes: KJS19525.1

140. lactate oxidation (rxn08792_c0), EC 1.1.2.3
   L-Lactate + Ubiquinone-8 -> Pyruvate + Ubiquinol-8  (cytosol)
   Genes: KJS22118.1

141. anteisopentadecanoyl-lipoteichoic acid synthesis (n=24), linked, N-acetylglucosamine substituted (rxn10314_c0), EC 2.7.8.-
   Anteisopentadecanoyllipoteichoic acid (n=24), linked, unsubstituted + 24 UDP-N-acetylglucosamine <-> Anteisopentadecanoyllipoteichoic acid (n=24), linked, N-acetyl-D-glucosamine + 24 UDP  (cytosol)
   Genes: KJS21196.1

142. 4-methyl-3-oxo-pentanoyl-ACP:NADP+ oxidoreductase (rxn05410_c0), EC 1.1.1.0
   4-methyl-3-oxo-pentanoyl-ACP + NADPH + H+ <-> 4-methyl-3-hydroxy-pentanoyl-ACP + NADP  (cytosol)
   Genes: KJS23096.1 or KJS20187.1 or KJS20152.1

143. 10-methyl-3-oxo-undecanoyl-ACP:NADP+ oxidoreductase (rxn05422_c0), EC 1.1.1.0
   10-methyl-3-oxo-undecanoyl-ACP + NADPH + H+ <-> 10-methyl-3-hydroxy-undecanoyl-ACP + NADP  (cytosol)
   Genes: KJS23096.1 or KJS20187.1 or KJS20152.1

144. 5-methyl-3-oxo-hexanoyl-ACP:NADP+ oxidoreductase (rxn05385_c0), EC 1.1.1.0
   5-methyl-3-oxo-hexanoyl-ACP + NADPH + H+ <-> 5-methyl-3-hydroxy-hexanoyl-ACP + NADP  (cytosol)
   Genes: KJS23096.1 or KJS20187.1 or KJS20152.1

145. Undecaprenyl-diphospho-N-acetylmuramoyl-(N-acetylglucosamine)- (rxn03406_c0), EC 6.3.1.2
   Undecaprenyl-diphospho-N-acetylmuramoyl-(N-acetylglucosamine)-L-alanyl-D-glutamyl-L-lysyl-D-alanyl-D-alanine + ATP + NH3 -> Undecaprenyl-diphospho-N-acetylmuramoyl-(N-acetylglucosamine)-L-alanyl-D-glutaminyl-L-lysyl-D-alanyl-D-alanine + ADP + Phosphate + H+  (cytosol)
   Genes: KJS18816.1

146. guanylate kinase (GMP:dATP) (rxn09562_c0)
   H+ + dATP + GMP <-> GDP + dADP  (cytosol)
   Genes: KJS20932.1

147. RNA transcription (rxn13784_c0)
   -> RNA transcription  (cytosol)
   Genes: (KJS22785.1 or KJS22784.1) and KJS18934.1 and KJS22665.1 and KJS22754.1 and (KJS22785.1 or KJS22784.1) and KJS23450.1

148. murein D,D-carboxypeptidase (murein5p4p) (periplasm) (rxn08893_c0), EC 3.4.16.4
   two linked disacharide pentapeptide and tetrapeptide murein units (uncrosslinked, middle of chain) + H2O <-> D-Alanine + two linked disacharide tetrapeptide murein units (uncrosslinked, middle of chain)  (cytosol)
   Genes: KJS22964.1 or KJS23439.1 or KJS22495.1

149. murein D,D-carboxypeptidase (murein5px4p) (periplasm) (rxn08890_c0), EC 3.4.16.4
   two disacharide linked murein units, pentapeptide crosslinked tetrapeptide (A2pm->D-ala) (middle of chain) + H2O <-> D-Alanine + two disacharide linked murein units, tetrapeptide corsslinked tetrapeptide (A2pm->D-ala) (middle of chain)  (cytosol)
   Genes: KJS22964.1 or KJS23439.1 or KJS22495.1

150. D-alanine-poly(phosphoribitol) ligase (rxn10191_c0), EC 6.1.1.13
   45 ATP + 45 D-Alanine + Prenol-45n teichoic acid -> Prenol-45n teichoic acid-alanine substituted + 45 PPi + 45 AMP + 90 H+  (cytosol)

151. stearoyl-lipoteichoic acid synthesis (n=24), unlinked, D-alanine substituted (rxn10318_c0)
   24 ATP + 24 D-Alanine + Stearoyllipoteichoic acid (n=24), linked, unsubstituted -> 24 PPi + 24 AMP + 48 H+ + Stearoyllipoteichoic acid (n=24), linked, D-alanine substituted  (cytosol)

152. murein D,D-endopeptidase (murein4px4p) (periplasm) (rxn08895_c0)
   two disacharide linked murein units, tetrapeptide corsslinked tetrapeptide (A2pm->D-ala) (middle of chain) + H2O <-> two linked disacharide tetrapeptide murein units (uncrosslinked, middle of chain)  (cytosol)
   Genes: KJS22964.1 or KJS23439.1 or KJS22495.1

153. 3-hydroxyacyl-[acyl-carrier-protein] dehydratase (n-C18:1) (rxn07980_c0), EC 4.2.1.61
   (R)-3-hydroxy-cis-vacc-11-enoyl-[acyl-carrier protein] <-> trans-3-cis-11-vacceoyl-[acyl-carrier protein] + H2O  (cytosol)
   Genes: KJS21198.1 or KJS23177.1

154. CDP-diacylglycerol synthetase (n-C12:0) (rxn08306_c0), EC 2.7.7.41
   1,2-didodecanoyl-sn-glycerol 3-phosphate + CTP -> CDP-1,2-didodecanoylglycerol + PPi + H+  (cytosol)
   Genes: KJS23459.1

155. Phosphatidylserine syntase (n-C12:0) (rxn09205_c0), EC 2.7.8.8
   L-Serine + CDP-1,2-didodecanoylglycerol -> CMP + 2 H+ + phosphatidylserine didodecanoyl  (cytosol)
   Genes: KJS22567.1

156. Phosphatidylserine decarboxylase (n-C12:0) (rxn09197_c0), EC 4.1.1.65
   phosphatidylserine didodecanoyl + 2 H+ -> phosphatidylethanolamine didodecanoyl + CO2  (cytosol)
   Genes: KJS19525.1

157. 7-methyl-3-oxo-octanoyl-ACP:NADP+ oxidoreductase (rxn05389_c0), EC 1.1.1.0
   7-methyl-3-oxo-octanoyl-ACP + NADPH + H+ <-> NADP + 7-methyl-3-hydroxy-octanoyl-ACP  (cytosol)
   Genes: KJS23096.1 or KJS20187.1 or KJS20152.1

158. 7-methyl-3-hydroxy-octanoyl-ACP hydro-lyase (rxn05390_c0), EC 4.2.1.0
   7-methyl-3-hydroxy-octanoyl-ACP <-> 7-methyl-trans-oct-2-enoyl-ACP + H2O  (cytosol)
   Genes: KJS21198.1 or KJS23177.1

159. aminopeptidase (rxn12643_c0), EC 3.4.13.18
   Ala-Leu + H2O -> L-Alanine + L-Leucine  (cytosol)
   Genes: KJS22761.1 or KJS22443.1

160. Protein biosynthesis (rxn13782_c0)
   -> Protein biosynthesis  (cytosol)
   Genes: ((KJS20325.1 or KJS21162.1) and KJS18806.1 and KJS22672.1 and KJS22787.1 and KJS22776.1 and KJS22048.1 and KJS22764.1 and KJS23464.1 and KJS22768.1 and KJS23164.1 and KJS23161.1 and KJS22757.1 and KJS22748.1 and (KJS21161.1 or KJS20324.1) and KJS22773.1 and KJS18948.1 and KJS23163.1 and KJS22775.1 and KJS22780.1 and KJS22749.1 and KJS22779.1 and KJS19362.1 and KJS22701.1 and KJS19456.1 and KJS22770.1 and KJS20719.1 and KJS20012.1 and KJS19982.1 and KJS20355.1 and KJS22777.1 and KJS20720.1 and KJS22815.1 and KJS19172.1 and KJS18923.1 and KJS22778.1 and KJS22981.1 and KJS20310.1 and KJS22816.1 and KJS20938.1 and KJS22950.1 and KJS22771.1 and KJS18928.1 and KJS22819.1 and KJS22766.1 and KJS22673.1 and KJS21496.1 and KJS22767.1 and KJS22758.1 and KJS22782.1 and KJS23167.1 and KJS23442.1 and KJS22765.1 and KJS22753.1 and KJS22755.1 and KJS22797.1 and KJS19467.1 and KJS18989.1 and KJS22783.1 and KJS23166.1 and KJS22756.1 and KJS22774.1 and KJS20004.1 and KJS22772.1 and KJS22046.1 and KJS22769.1) or KJS22786.1 or KJS22818.1 or KJS19036.1 or KJS22788.1

161. 14-methyl-3-oxo-pentadecanoyl-ACP:NADP+ oxidoreductase (rxn05430_c0), EC 1.1.1.0
   14-methyl-3-oxo-pentadecanoyl-ACP + NADPH + H+ <-> 14-methyl-3-hydroxy-pentadecanoyl-ACP + NADP  (cytosol)
   Genes: KJS23096.1 or KJS20187.1 or KJS20152.1

162. 6-methyl-3-oxo-octanoyl-ACP:NADP+ oxidoreductase (rxn05364_c0), EC 1.1.1.0
   6-methyl-3-oxo-octanoyl-ACP + NADPH + H+ <-> NADP + 6-methyl-3-hydroxy-octanoyl-ACP  (cytosol)
   Genes: KJS23096.1 or KJS20187.1 or KJS20152.1

163. 6-methyl-3-hydroxy-octanoyl-ACP hydro-lyase (rxn05365_c0), EC 4.2.1.0
   6-methyl-3-hydroxy-octanoyl-ACP <-> 6-methyl-trans-oct-2-enoyl-ACP + H2O  (cytosol)
   Genes: KJS21198.1 or KJS23177.1

164. CDP-diacylglycerol synthetase (n-C16:1) (rxn08310_c0), EC 2.7.7.41
   1,2-dihexadec-9-enoyl-sn-glycerol 3-phosphate + CTP -> PPi + H+ + CDP-1,2-dihexadec-9-enoylglycerol  (cytosol)
   Genes: KJS23459.1

165. Phosphatidylserine syntase (n-C16:1) (rxn09209_c0), EC 2.7.8.8
   CDP-1,2-dihexadec-9-enoylglycerol + L-Serine -> phosphatidylserine dihexadec-9-enoyl + CMP + 2 H+  (cytosol)
   Genes: KJS22567.1

166. Phosphatidylserine decarboxylase (n-C16:1) (rxn09201_c0), EC 4.1.1.65
   2 H+ + phosphatidylserine dihexadec-9-enoyl -> phosphatidylethanolamine dihexadec-9enoyl + CO2  (cytosol)
   Genes: KJS19525.1

167. anteisopentadecanoyl-phosphatidate cytidylyltransferase (rxn10224_c0), EC 2.7.7.41
   1,2-dianteisopentadecanoyl-sn-glycerol 3-phosphate + CTP -> PPi + H+ + CDP-1,2-dianteisopentadecanoylglycerol  (cytosol)
   Genes: KJS23459.1

168. anteisopentadecanoyl-CDPdiacylglycerol-serine O-phosphatidyltransferase (rxn10230_c0), EC 2.7.8.8
   CDP-1,2-dianteisopentadecanoylglycerol + L-Serine -> Dianteisopentadecanoylphosphatidylserine + CMP + 2 H+  (cytosol)
   Genes: KJS22567.1

169. anteisopentadecanoyl-phosphatidylserine decarboxylase (rxn10236_c0), EC 4.1.1.65
   2 H+ + Dianteisopentadecanoylphosphatidylserine -> Dianteisopentadecanoylphosphatidylethanolamine + CO2  (cytosol)
   Genes: KJS19525.1

170. N-Acetyl-D-glucosamine(anhydrous)N-Acetylmuramyl-tripeptide amidase (rxn08073_c0)
   N-Acetyl-D-glucosamine(anhydrous)N-Acetylmuramyl-tripeptide + H2O <-> L-alanine-D-glutamate-meso-2,6-diaminoheptanedioate + N-Acetyl-D-glucosamine(anhydrous)N-Acetylmuramic acid  (cytosol)
   Genes: KJS22747.1 or KJS21389.1

171. anhydrous-N-Acetylmuramyl-tripeptide amidase (rxn08123_c0)
   1,6-anhydrous-N-Acetylmuramyl-tripeptide + H2O <-> 1,6-anhydrous-N-Acetylmuramate + L-alanine-D-glutamate-meso-2,6-diaminoheptanedioate  (cytosol)
   Genes: KJS22747.1 or KJS21389.1

172. anhydrous-N-Acetylmuramyl-tetrapeptide amidase (rxn08124_c0)
   1,6-anhydrous-N-Acetylmuramyl-tetrapeptide + H2O <-> L-alanine-D-glutamate-meso-2,6-diaminoheptanedioate-D-alanine + 1,6-anhydrous-N-Acetylmuramate  (cytosol)
   Genes: KJS22747.1 or KJS21389.1

173. N-Acetyl-D-glucosamine(anhydrous)N-Acetylmuramyl-tetrapeptide amidase (rxn08076_c0)
   N-Acetyl-D-glucosamine(anhydrous)N-Acetylmuramyl-tetrapeptide + H2O <-> L-alanine-D-glutamate-meso-2,6-diaminoheptanedioate-D-alanine + N-Acetyl-D-glucosamine(anhydrous)N-Acetylmuramic acid  (cytosol)
   Genes: KJS22747.1 or KJS21389.1

174. 12-methyl-3-oxo-tetra-decanoyl-ACP:NADP+ oxidoreductase (rxn05376_c0), EC 1.1.1.0
   12-methyl-3-oxo-tetra-decanoyl-ACP + NADPH + H+ <-> NADP + 12-methyl-3-hydroxy-tetra-decanoyl-ACP  (cytosol)
   Genes: KJS23096.1 or KJS20187.1 or KJS20152.1

175. 12-methyl-3-hydroxy-tetra-decanoyl-ACP hydro-lyase (rxn05377_c0), EC 4.2.1.0
   12-methyl-3-hydroxy-tetra-decanoyl-ACP <-> 12-methyl-trans-tetra-dec-2-enoyl-ACP + H2O  (cytosol)
   Genes: KJS21198.1 or KJS23177.1

176. Lysophospholipase L2 (2-acylglycerophosphoglycerol, n-C14:1) (rxn08847_c0), EC 3.1.1.5
   2-Acyl-sn-glycero-3-phosphoglycerol tetradec-7-enoyl + H2O -> H+ + Glycerophosphoglycerol + tetradecenoate  (cytosol)
   Genes: KJS20536.1

177. 14-methyl-3-oxo-hexa-decanoyl-ACP:NADP+ oxidoreductase (rxn05380_c0), EC 1.1.1.0
   14-methyl-3-oxo-hexa-decanoyl-ACP + NADPH + H+ <-> 14-methyl-3-hydroxy-hexa-decanoyl-ACP + NADP  (cytosol)
   Genes: KJS23096.1 or KJS20187.1 or KJS20152.1

178. 3-Phospho-D-glyceroyl phosphate phosphohydrolase (rxn01103_c0), EC 3.6.1.7
   H2O + 1,3-Bisphospho-D-glycerate -> Phosphate + H+ + 3-Phosphoglycerate  (cytosol)
   Genes: KJS22123.1

179. 11-methyl-3-oxo-dodecanoyl-ACP:NADP+ oxidoreductase (rxn05397_c0), EC 1.1.1.0
   11-methyl-3-oxo-dodecanoyl-ACP + NADPH + H+ <-> 11-methyl-3-hydroxy-dodecanoyl-ACP + NADP  (cytosol)
   Genes: KJS23096.1 or KJS20187.1 or KJS20152.1

180. 15-methyl-3-oxo-hexa-decanoyl-ACP:NADP+ oxidoreductase (rxn05405_c0), EC 1.1.1.0
   15-methyl-3-oxo-hexa-decanoyl-ACP + NADPH + H+ <-> 15-methyl-3-hydroxy-hexa-decanoyl-ACP + NADP  (cytosol)
   Genes: KJS23096.1 or KJS20187.1 or KJS20152.1

181. 1-octadec-7-enoyl-sn-glycerol 3-phosphate O-acyltransferase (n-C18:1) (rxn08089_c0), EC 2.3.1.51
   Octadecenoyl-ACP + H+ + 1-octadec-11-enoyl-sn-glycerol 3-phosphate -> 1,2-dioctadec-11-enoyl-sn-glycerol 3-phosphate + ACP  (cytosol)
   Genes: KJS21457.1 or KJS22518.1

182. CDP-diacylglycerol synthetase (n-C18:1) (rxn08312_c0), EC 2.7.7.41
   CTP + 1,2-dioctadec-11-enoyl-sn-glycerol 3-phosphate -> PPi + H+ + CDP-1,2-dioctadec-11-enoylglycerol  (cytosol)
   Genes: KJS23459.1

183. Phosphatidylserine syntase (n-C18:1) (rxn09211_c0), EC 2.7.8.8
   L-Serine + CDP-1,2-dioctadec-11-enoylglycerol -> phosphatidylserine dioctadec-11-enoyl + CMP + 2 H+  (cytosol)
   Genes: KJS22567.1

184. Phosphatidylserine decarboxylase (n-C18:1) (rxn09203_c0), EC 4.1.1.65
   2 H+ + phosphatidylserine dioctadec-11-enoyl -> phosphatidylethanolamine dioctadec-11-enoyl + CO2  (cytosol)
   Genes: KJS19525.1

185. anteisoheptadecanoyl-phosphatidate cytidylyltransferase (rxn10221_c0), EC 2.7.7.41
   1,2-dianteisoheptadecanoyl-sn-glycerol 3-phosphate + CTP -> PPi + H+ + CDP-1,2-dianteisoheptadecanoylglycerol  (cytosol)
   Genes: KJS23459.1

186. anteisoheptadecanoyl-CDPdiacylglycerol-serine O-phosphatidyltransferase (rxn10227_c0), EC 2.7.8.8
   CDP-1,2-dianteisoheptadecanoylglycerol + L-Serine -> Dianteisoheptadecanoylphosphatidylserine + CMP + 2 H+  (cytosol)
   Genes: KJS22567.1

187. anteisoheptadecanoyl-phosphatidylserine decarboxylase (rxn10233_c0), EC 4.1.1.65
   2 H+ + Dianteisoheptadecanoylphosphatidylserine -> Dianteisoheptadecanoylphosphatidylethanolamine + CO2  (cytosol)
   Genes: KJS19525.1

188. 3-hydroxyacyl-[acyl-carrier-protein] dehydratase (n-C18:0) (rxn07979_c0), EC 4.2.1.61
   R-3-Hydroxyoctadecanoyl-acyl-carrierprotein- <-> trans-octadec-2-enoyl-[acyl-carrier protein] + H2O  (cytosol)
   Genes: KJS21198.1 or KJS23177.1

189. 3-Oxooctodecanoyl-ACP:malonyl-[acyl-carrier-protein] C-acyltransferase (decarboxylating) (rxn05460_c0), EC 2.3.1.0
   hexadecanoyl-acp + Malonyl-acyl-carrierprotein- -> CO2 + ACP + 3-Oxooctodecanoyl-ACP  (cytosol)
   Genes: KJS18940.1 or KJS23097.1

190. 3-Hydroxyoctodecanoyl-ACP:NADP+ oxidoreductase (rxn05461_c0), EC 1.1.1.0
   3-Oxooctodecanoyl-ACP + NADPH + H+ <-> 3-Hydroxyoctodecanoyl-ACP + NADP  (cytosol)
   Genes: KJS23096.1 or KJS20187.1 or KJS20152.1 or KJS18943.1

191. trans-Octodec-2-enoyl-ACP hydro-lyase (rxn05462_c0), EC 4.2.1.0
   3-Hydroxyoctodecanoyl-ACP <-> trans-Octodec-2-enoyl-ACP + H2O  (cytosol)
   Genes: KJS21198.1 or KJS23177.1

192. isopentadecanoyl-lipoteichoic acid synthesis (n=24), linked, N-acetylglucosamine substituted (rxn10313_c0), EC 2.7.8.-
   Isopentadecanoyllipoteichoic acid (n=24), linked, unsubstituted + 24 UDP-N-acetylglucosamine <-> Isopentadecanoyllipoteichoic acid (n=24), linked, N-acetyl-D-glucosamine + 24 UDP  (cytosol)
   Genes: KJS21196.1

193. 9-methyl-3-oxo-decanoyl-ACP:NADP+ oxidoreductase (rxn05393_c0), EC 1.1.1.0
   9-methyl-3-oxo-decanoyl-ACP + NADPH + H+ <-> 9-methyl-3-hydroxy-decanoyl-ACP + NADP  (cytosol)
   Genes: KJS23096.1 or KJS20187.1 or KJS20152.1

194. 9-methyl-3-hydroxy-decanoyl-ACP hydro-lyase (rxn05394_c0), EC 4.2.1.0
   9-methyl-3-hydroxy-decanoyl-ACP <-> 9-methyl-trans-dec-2-enoyl-ACP + H2O  (cytosol)
   Genes: KJS21198.1 or KJS23177.1

195. Lysophospholipase L2 (2-acylglycerophosphoethanolamine, n-C14:1) (rxn08840_c0), EC 3.1.1.5
   2-Acyl-sn-glycero-3-phosphoethanolamine tetradec-7-enoyl + H2O -> H+ + Glycerophosphoethanolamine + tetradecenoate  (cytosol)
   Genes: KJS20536.1

196. CDP-diacylglycerol synthetase (n-C16:0) (rxn08309_c0), EC 2.7.7.41
   1,2-dihexadecanoyl-sn-glycerol 3-phosphate + CTP -> PPi + H+ + CDP-1,2-dihexadecanoylglycerol  (cytosol)
   Genes: KJS23459.1

197. Phosphatidylserine syntase (n-C16:0) (rxn09208_c0), EC 2.7.8.8
   L-Serine + CDP-1,2-dihexadecanoylglycerol -> CMP + 2 H+ + phosphatidylserine dihexadecanoyl  (cytosol)
   Genes: KJS22567.1

198. Phosphatidylserine decarboxylase (n-C16:0) (rxn09200_c0), EC 4.1.1.65
   phosphatidylserine dihexadecanoyl + 2 H+ -> phosphatidylethanolamine dihexadecanoyl + CO2  (cytosol)
   Genes: KJS19525.1

199. PPTT (rxn03892_c0), EC 2.5.1.-, 2.5.1.33
   Isopentenyldiphosphate + pendp -> PPi + H+ + all-trans-Hexaprenyl diphosphate  (cytosol)
   Genes: KJS22537.1 or KJS19878.1

200. trans-hexaprenyltranstransferase (rxn03891_c0), EC 2.5.1.-, 2.5.1.30
   Isopentenyldiphosphate + all-trans-Hexaprenyl diphosphate -> all-trans-Heptaprenyl diphosphate + PPi + H+  (cytosol)
   Genes: KJS19878.1 and KJS22537.1

201. rxn12008 (rxn12008_c0), EC 2.5.1.-
   Isopentenyldiphosphate + all-trans-Heptaprenyl diphosphate -> PPi + H+ + Farnesylfarnesylgeraniol  (cytosol)

202. Lysophospholipase L1 (2-acylglycerophosphoethanolamine, n-C18:0) (periplasm) (rxn08808_c0), EC 3.1.1.5
   H2O + H+ + L-2-Lysophosphatidylethanolamine -> Glycerophosphoethanolamine + ocdca  (cytosol)
   Genes: KJS20536.1

203. isopentadecanoyl-phosphatidate cytidylyltransferase (rxn10223_c0), EC 2.7.7.41
   1,2-diisopentadecanoyl-sn-glycerol 3-phosphate + CTP -> PPi + H+ + CDP-1,2-diisopentadecanoylglycerol  (cytosol)
   Genes: KJS23459.1

204. isopentadecanoyl-CDPdiacylglycerol-serine O-phosphatidyltransferase (rxn10229_c0), EC 2.7.8.8
   L-Serine + CDP-1,2-diisopentadecanoylglycerol -> CMP + 2 H+ + Diisopentadecanoylphosphatidylserine  (cytosol)
   Genes: KJS22567.1

205. isopentadecanoyl-phosphatidylserine decarboxylase (rxn10235_c0), EC 4.1.1.65
   Diisopentadecanoylphosphatidylserine + 2 H+ -> Diisopentadecanoylphosphatidylethanolamine + CO2  (cytosol)
   Genes: KJS19525.1

206. Dihydrolipoamide:NAD+ oxidoreductase (rxn01241_c0), EC 1.8.1.4
   NAD + Dihydrolipoamide <-> Lipoamide + NADH + H+  (cytosol)
   Genes: KJS19263.1

207. isohexadecanoyl-lipoteichoic acid synthesis (n=24), linked, N-acetylglucosamine substituted (rxn10315_c0), EC 2.7.8.-
   Isohexadecanoyllipoteichoic acid (n=24), linked, unsubstituted + 24 UDP-N-acetylglucosamine <-> Isohexadecanoyllipoteichoic acid (n=24), linked, N-acetyl-D-glucosamine + 24 UDP  (cytosol)
   Genes: KJS21196.1

208. Lysophospholipase L2 (2-acylglycerophosphotidate, n-C14:1) (rxn08819_c0), EC 3.1.1.5
   2-tetradec-7-enoyl-sn-glycerol 3-phosphate + H2O -> 2 H+ + Glycerol-3-phosphate + tetradecenoate  (cytosol)
   Genes: KJS20536.1

209. murein D,D-endopeptidase (murein4px4px4p) (periplasm) (rxn08898_c0)
   three disacharide linked murein units (tetrapeptide crosslinked tetrapeptide (A2pm->D-ala) & tetrapeptide corsslinked tetrapeptide (A2pm->D-ala)) (middle of chain) + H2O <-> three disacharide linked murein units (tetrapeptide crosslinked tetrapeptide (A2pm->D-ala), one uncrosslinked tetrapaptide) (middle of chain)  (cytosol)
   Genes: KJS22964.1 or KJS23439.1 or KJS22495.1

210. 6-methyl-3-oxo-heptanoyl-ACP:NADP+ oxidoreductase (rxn05414_c0), EC 1.1.1.0
   6-methyl-3-oxo-heptanoyl-ACP + NADPH + H+ <-> 6-methyl-3-hydroxy-heptanoyl-ACP + NADP  (cytosol)
   Genes: KJS23096.1 or KJS20187.1 or KJS20152.1

211. Undecaprenyl-diphospho-N-acetylmuramoyl-(N-acetylglucosamine)- (rxn03409_c0), EC 6.3.1.2
   ATP + NH3 + Undecaprenyl-diphospho-N-acetylmuramoyl--N-acetylglucosamine-L-ala-D-glu-meso-2-6-diaminopimeloyl-D-ala-D-ala -> Undecaprenyl-diphospho-N-acetylmuramoyl-(N-acetylglucosamine)-L-alanyl-D-glutaminyl-meso-2,6-diaminopimeloyl-D-alanyl-D-alanine + ADP + Phosphate + H+  (cytosol)
   Genes: KJS18816.1

212. 1,4-alpha-glucan-branching enzyme (rxn05740_c0)
   Glycogen + Phosphate <-> glycogen(n-1) + Glucose-1-phosphate  (cytosol)
   Genes: KJS22072.1

213. Maltodextrin phosphorylase (maltopentaose) (rxn08941_c0)
   Maltopentaose + Phosphate <-> Glucose-1-phosphate + Maltotetraose  (cytosol)
   Genes: KJS22072.1

214. Maltodextrin phosphorylase (maltohexaose) (rxn08942_c0)
   Phosphate + Maltohexaose <-> Glucose-1-phosphate + Maltopentaose  (cytosol)
   Genes: KJS22072.1

215. 3-hydroxyacyl-[acyl-carrier-protein] dehydratase (n-C14:1) (rxn07977_c0), EC 4.2.1.61
   (R)-3-hydroxy-cis-myristol-7-eoyl-[acyl-carrier protein] <-> trans-3-cis-7-myristoleoyl-[acyl-carrier protein] + H2O  (cytosol)
   Genes: KJS21198.1 or KJS23177.1

216. 8-methyl-3-oxo-decanoyl-ACP:NADP+ oxidoreductase (rxn05368_c0), EC 1.1.1.0
   8-methyl-3-oxo-decanoyl-ACP + NADPH + H+ <-> 8-methyl-3-hydroxy-decanoyl-ACP + NADP  (cytosol)
   Genes: KJS23096.1 or KJS20187.1 or KJS20152.1

217. Acetamide amidohydrolase (rxn00231_c0), EC 3.5.1.4
   Acetamide + H2O -> NH3 + Acetate  (cytosol)
   Genes: KJS22114.1

218. 4-methyl-3-oxo-hexanoyl-ACP:NADP+ oxidoreductase (rxn05360_c0), EC 1.1.1.0
   4-methyl-3-oxo-hexanoyl-ACP + NADPH + H+ <-> 4-methyl-3-hydroxy-hexanoyl-ACP + NADP  (cytosol)
   Genes: KJS23096.1 or KJS20187.1 or KJS20152.1

219. myristoyl-lipoteichoic acid synthesis (n=24), linked, N-acetylglucosamine substituted (rxn10308_c0), EC 2.7.8.-
   Myristoyllipoteichoic acid (n=24), linked, unsubstituted + 24 UDP-N-acetylglucosamine <-> Myristoyllipoteichoic acid (n=24), linked, N-acetyl-D-glucosamine + 24 UDP  (cytosol)
   Genes: KJS21196.1

220. Cobalt-precorrin-2 C(20)-methyltransferase (rxn04046_c0), EC 2.1.1.151
   Cobalt-precorrin 2 + S-Adenosyl-L-methionine + 2 H+ <-> S-Adenosyl-homocysteine + Cobalt-precorrin 3  (cytosol)
   Genes: KJS23319.1

221. isoheptadecanoyl-phosphatidate cytidylyltransferase (rxn10220_c0), EC 2.7.7.41
   1,2-diisoheptadecanoyl-sn-glycerol 3-phosphate + CTP -> PPi + H+ + CDP-1,2-diisoheptadecanoylglycerol  (cytosol)
   Genes: KJS23459.1

222. isoheptadecanoyl-CDPdiacylglycerol-serine O-phosphatidyltransferase (rxn10226_c0), EC 2.7.8.8
   CDP-1,2-diisoheptadecanoylglycerol + L-Serine -> Diisoheptadecanoylphosphatidylserine + CMP + 2 H+  (cytosol)
   Genes: KJS22567.1

223. isoheptadecanoyl-phosphatidylserine decarboxylase (rxn10232_c0), EC 4.1.1.65
   2 H+ + Diisoheptadecanoylphosphatidylserine -> Diisoheptadecanoylphosphatidylethanolamine + CO2  (cytosol)
   Genes: KJS19525.1

224. 10-methyl-3-oxo-dodecanoyl-ACP:NADP+ oxidoreductase (rxn05372_c0), EC 1.1.1.0
   10-methyl-3-oxo-dodecanoyl-ACP + NADPH + H+ <-> 10-methyl-3-hydroxy-dodecanoyl-ACP + NADP  (cytosol)
   Genes: KJS23096.1 or KJS20187.1 or KJS20152.1

225. 12-methyl-3-oxo-tridecanoyl-ACP:NADP+ oxidoreductase (rxn05426_c0), EC 1.1.1.0
   12-methyl-3-oxo-tridecanoyl-ACP + NADPH + H+ <-> 12-methyl-3-hydroxy-tridecanoyl-ACP + NADP  (cytosol)
   Genes: KJS23096.1 or KJS20187.1 or KJS20152.1

226. isotetradecanoyl-lipoteichoic acid synthesis (n=24), linked, N-acetylglucosamine substituted (rxn10312_c0), EC 2.7.8.-
   Isotetradecanoyllipoteichoic acid (n=24), linked, unsubstituted + 24 UDP-N-acetylglucosamine <-> Isotetradecanoyllipoteichoic acid (n=24), linked, N-acetyl-D-glucosamine + 24 UDP  (cytosol)
   Genes: KJS21196.1

227. Nucleoside triphosphate pyrophosphorylase (dttp) (rxn09014_c0), EC 3.6.1.-
   H2O + TTP -> PPi + 2 H+ + dTMP  (cytosol)
   Genes: KJS23327.1

228. (S)-2-Aceto-2-hydroxybutanoate pyruvate-lyase (carboxylating) (rxn03194_c0), EC 2.2.1.6
   2-Oxobutyrate + 2-Hydroxyethyl-ThPP <-> TPP + 2-Aceto-2-hydroxybutanoate  (cytosol)
   Genes: KJS20868.1 and (KJS20866.1 or KJS20869.1)

229. Amylomaltase (maltohexaose) (rxn08129_c0), EC 2.4.1.25
   Maltose + Maltohexaose <-> Maltoheptaose + D-Glucose  (cytosol)
   Genes: KJS22018.1

230. D-glucose aldose-ketose-isomerase (rxn00223_c0), EC 5.3.1.5
   D-Glucose -> D-Fructose  (cytosol)

231. 4-(phosphonooxy)threonine:NAD oxidoreductase (rxn11663_c0), EC 1.1.1.262
   NAD + 4-(Phosphonooxy)-threonine -> 3-Amino-2-oxopropyl phosphate + NADH + CO2  (cytosol)
   Genes: KJS23085.1 or KJS22916.1 or KJS20709.1 or KJS19927.1

232. rxn42230_c0, EC 2.5.1.17
   Reduced-Flavoproteins + 2 Cbi(II) + 2 ATP <-> Oxidized-Flavoproteins + 3 H+ + 2 Triphosphate + 2 Adenosyl cobinamide  (cytosol)
   Genes: KJS20095.1 or KJS21420.1

233. adenylate kinase (Inorganic triphosphate) (rxn10052_c0)
   AMP + Triphosphate <-> ADP + PPi  (cytosol)
   Genes: KJS22762.1

234. acetyl-CoA:corrinoid protein O-acetyltransferase (rxn12080_c0), EC 2.3.1.169
   Corrinoid + Acetyl-CoA + 2 H+ <-> CO + Methylcorrinoid + CoA  (cytosol)
   Genes: KJS18909.1

235. rxn04132 (rxn04132_c0)
   5-Hydroxyisourate + H2O -> CO2 + H+ + (R)-Allantoin  (cytosol)

236. rxn04133 (rxn04133_c0)
   H2O + 5-Hydroxyisourate -> CO2 + H+ + Allantoin  (cytosol)

237. Allantoin amidohydrolase (rxn01748_c0), EC 3.5.2.5
   Allantoin + H2O <-> Allantoate  (cytosol)
   Genes: KJS21695.1

238. O-Succinylbenzoyl-CoA 1,4-dihydroxy-2-naphthoate-lyase (rxn02898_c0), EC 4.1.3.36
   Succinylbenzoyl-CoA -> CoA + 1-4-Dihydroxy-2-naphthoate  (cytosol)

239. biotin synthase (rxn00796_c0)
   2 S + Dethiobiotin -> H+ + BIOT + H2S  (cytosol)

240. TECA4S (rxn10197_c0)
   30 UDP-N-acetyl-D-galactosamine + H2O + 30 UDP-glucose -> 30 UDP + 30 H+ + 30 UMP + tcam  (cytosol)

241. stearoyl-UDP-glucosyltransferase (monoglucosyl) (rxn10282_c0)
   1,2-Diacyl-sn-glycerol dioctadecanoyl + UDP-glucose -> Monoglucosyl-1,2 distearoylglycerol + UDP  (cytosol)

242. stearoyl-UDP-glucosyltransferase (diglucosyl) (rxn10273_c0)
   UDP-glucose + Monoglucosyl-1,2 distearoylglycerol -> UDP + Diglucosyl-1,2 distearoylglycerol  (cytosol)

243. stearoyl-lipoteichoic acid synthesis (n=24), linked, unsubstituted (rxn10291_c0), EC 2.7.8.12
   24 CDPglycerol + Diglucosyl-1,2 distearoylglycerol -> 24 CMP + 24 H+ + Stearoyllipoteichoic acid (n=24), linked, unsubstituted  (cytosol)

244. stearoyl-lipoteichoic acid synthesis (n=24), linked, N-acetylglucosamine substituted (rxn10309_c0), EC 2.7.8.-
   Stearoyllipoteichoic acid (n=24), linked, unsubstituted + 24 UDP-N-acetylglucosamine <-> Stearoyllipoteichoic acid (n=24), linked, N-acetyl-D-glucosamine + 24 UDP  (cytosol)
   Genes: KJS21196.1

245. stearoyl-lipoteichoic acid synthesis (n=24), linked, glucose substituted (rxn10300_c0), EC 2.4.1.52
   24 UDP-glucose + Stearoyllipoteichoic acid (n=24), linked, unsubstituted -> 24 UDP + Stearoyllipoteichoic acid (n=24), linked, glucose substituted  (cytosol)

246. diacylglycerol kinase (n-C18:0) (rxn08299_c0), EC 2.7.1.107
   ATP + 1,2-Diacyl-sn-glycerol dioctadecanoyl -> ADP + 1,2-dioctadecanoyl-sn-glycerol 3-phosphate  (cytosol)

247. CDP-diacylglycerol synthetase (n-C18:0) (rxn08311_c0), EC 2.7.7.41
   1,2-dioctadecanoyl-sn-glycerol 3-phosphate + CTP -> CDP-1,2-dioctadecanoylglycerol + PPi + H+  (cytosol)
   Genes: KJS23459.1

248. Phosphatidylserine syntase (n-C18:0) (rxn09210_c0), EC 2.7.8.8
   L-Serine + CDP-1,2-dioctadecanoylglycerol -> CMP + 2 H+ + phosphatidylserine dioctadecanoyl  (cytosol)
   Genes: KJS22567.1

249. Phosphatidylserine decarboxylase (n-C18:0) (rxn09202_c0), EC 4.1.1.65
   phosphatidylserine dioctadecanoyl + 2 H+ -> phosphatidylethanolamine dioctadecanoyl + CO2  (cytosol)
   Genes: KJS19525.1

250. Adenosine 3',5'-bisphosphate 3'-phosphohydrolase (rxn00137_c0), EC 3.1.3.7
   H2O + Adenosine 3-5-bisphosphate -> Phosphate + AMP  (cytosol)

251. CDP-glycerol:poly(glycerophosphate) glycerophosphotransferase (rxn10192_c0), EC 2.7.8.12
   45 CDPglycerol + N-Acetyl-beta-D-mannosaminyl-1,4-N-acetyl-D- glucosaminyldiphosphoundecaprenol -> 45 CMP + 45 H+ + Prenol-45n teichoic acid  (cytosol)

252. Poly(glycerol-phosphate) alpha-glucosyltransferase (rxn10193_c0), EC 2.4.1.52
   Prenol-45n teichoic acid + 45 UDP-glucose -> 45 UDP + Prenol-45n teichoic acid-glucose substituted  (cytosol)

253. riboflavin synthase alpha chain (rxn11279_c0)
   5-Amino-6--5-phosphoribitylaminouracil + 4--1-D-Ribitylamino-5-aminouracil -> Phosphate + 2 6-7-Dimethyl-8--1-D-ribityllumazine  (cytosol)

254. 3-oxoacyl-[acyl-carrier-protein] reductase (rxn12939_c0)
   NADPH + H+ + 3-Oxohexanoyl-[acp] -> 3-hydroxyhexanoyl-acp + NADP  (cytosol)

255. 3-hydroxyacyl-[acyl-carrier-protein] dehydrase (rxn12928_c0)
   3-hydroxyhexanoyl-acp -> H2O + (2E)-Hexenoyl-[acp]  (cytosol)

256. CYSTATHIONASE-RXN (rxn19346_c0)
   H2O + (2R)-2-azaniumyl-4-{[(2R)-2-azaniumyl-2-carboxylatoethyl]sulfanyl}butanoate -> L-Cysteine + L-Homoserine  (cytosol)

257. uridine phosphorylase (rxn11285_c0)
   Phosphate + Deoxyuridine -> Uracil + Ribose 1-phosphate  (cytosol)

258. biotin-carboxyl-carrier-protein:carbon-dioxide ligase (ADP-forming) (rxn06672_c0), EC 6.3.4.14
   H2CO3 + Holo-[carboxylase] + ATP -> Carboxybiotin-carboxyl-carrier protein + ADP + Phosphate + H+  (cytosol)
   Genes: KJS18967.1

259. Acetyl-CoA:carbon-dioxide ligase (ADP-forming) (rxn06673_c0), EC 6.4.1.2
   Acetyl-CoA + Carboxybiotin-carboxyl-carrier protein -> Malonyl-CoA + Holo-[carboxylase]  (cytosol)
   Genes: KJS18962.1 and KJS18962.1